A KEGG organism pathway
Organism: Picosynechococcus sp. PCC 73109 (Prokaryotes > Bacteria > Cyanobacteriota > Picosynechococcus)
The steps and any description are KEGG's general ones. This genome's genes are matched to them by orthology.
Only part of this genome's gene assignments is listed here.

[Genes]
* AWQ23_12295: methionine synthase [K00548; EC 2.1.1.13]
* glyA (AWQ23_12110): serine hydroxymethyltransferase [K00600; EC 2.1.2.1]
* AWQ23_06350: 5-formyltetrahydrofolate cyclo-ligase [K01934; EC 6.3.3.2]
* AWQ23_12120: 5-formyltetrahydrofolate cyclo-ligase [K01934; EC 6.3.3.2]

Name of this pathway: Folate transport and metabolism - Picosynechococcus sp. PCC 73109
KEGG pathway syv04981
Class: Organismal Systems > Digestive system
